One subsystem of Path2Models BMID000000142219, a genome-scale metabolic model of Bifidobacterium thermophilum RBL67: 1 reaction and 1 gene.
The model assigns no subsystems; reactions are grouped by the KEGG pathway of their KEGG reaction, so a group may be only a fragment of its pathway. Arrows are two-way because the pipeline did not curate directions.

reaction | equation | compartment | EC | gene rule | PMID
dTDPglucose 4,6-hydro-lyase | H2O + dTDP-4-dehydro-6-deoxy-alpha-D-glucose ⇌ dTDP-alpha-D-glucose | intracellular | 4.2.1.46 | D805_0372 | -

Subsystem: Biosynthesis of vancomycin group antibiotics